One subsystem of SGB_006 (petemeng/metagenomics-best-practices), a genome-scale metabolic model of an organism or community that the file does not name: 40 reactions and 7 genes.

1. Butanoate:CoA ligase (AMP-forming), EC 6.2.1.2, 6.2.1.3
   ATP + CoA + Butyrate → PPi + H+ + AMP + Butyryl-CoA  (cytosol)
   Genes: SGB_006__k141_14574_10 or SGB_006__k141_26827_2 or SGB_006__k141_30010_7 or SGB_006__k141_45418_13 or SGB_006__k141_46508_5

2. Palmitate:CoA ligase (AMP-forming), EC 6.2.1.2, 6.2.1.3
   ATP + CoA + Palmitate → PPi + H+ + AMP + Palmitoyl-CoA  (cytosol)
   Genes: SGB_006__k141_14574_10 or SGB_006__k141_26827_2 or SGB_006__k141_30010_7 or SGB_006__k141_45418_13 or SGB_006__k141_46508_5

3. acyl-CoA oxidase (hexadecanoyl-CoA), peroxisomal, EC 1.3.3.6
   O2 + Palmitoyl-CoA → H2O2 + (2E)-Hexadecenoyl-CoA  (cytosol)

4. Ferulate:CoA ligase (AMP-forming), EC 6.2.1.34
   ATP + CoA + Ferulate → PPi + H+ + AMP + Feruloyl-CoA  (cytosol)
   Genes: SGB_006__k141_14574_10 or SGB_006__k141_30010_7 or SGB_006__k141_46508_5

5. (S)-Hydroxyoctanoyl-CoA:NAD+ oxidoreductase, EC 1.1.1.35
   NAD + (S)-Hydroxyoctanoyl-CoA ⇌ H+ + NADH + 3-Oxooctanoyl-CoA  (cytosol)
   Genes: SGB_006__k141_11531_13 or SGB_006__k141_6409_2

6. FACOAL140(ISO), EC 6.2.1.2, 6.2.1.3
   ATP + CoA + fa1 → PPi + AMP + fa1coa  (cytosol)
   Genes: SGB_006__k141_14574_10 or SGB_006__k141_26827_2 or SGB_006__k141_30010_7 or SGB_006__k141_45418_13 or SGB_006__k141_46508_5

7. FACOAL150(anteiso), EC 6.2.1.2, 6.2.1.3
   ATP + CoA + fa4 → PPi + AMP + fa4coa  (cytosol)
   Genes: SGB_006__k141_14574_10 or SGB_006__k141_26827_2 or SGB_006__k141_30010_7 or SGB_006__k141_45418_13 or SGB_006__k141_46508_5

8. FACOAL150(ISO), EC 6.2.1.2, 6.2.1.3
   ATP + CoA + fa3 → PPi + AMP + fa3coa  (cytosol)
   Genes: SGB_006__k141_14574_10 or SGB_006__k141_26827_2 or SGB_006__k141_30010_7 or SGB_006__k141_45418_13 or SGB_006__k141_46508_5

9. FACOAL160(ISO), EC 6.2.1.2, 6.2.1.3
   ATP + CoA + fa6 → PPi + AMP + fa6coa  (cytosol)
   Genes: SGB_006__k141_14574_10 or SGB_006__k141_26827_2 or SGB_006__k141_30010_7 or SGB_006__k141_45418_13 or SGB_006__k141_46508_5

10. FACOAL170(anteiso), EC 6.2.1.2, 6.2.1.3
   ATP + CoA + fa12 → PPi + AMP + fa12coa  (cytosol)
   Genes: SGB_006__k141_14574_10 or SGB_006__k141_26827_2 or SGB_006__k141_30010_7 or SGB_006__k141_45418_13 or SGB_006__k141_46508_5

11. FACOAL170(ISO), EC 6.2.1.2, 6.2.1.3
   ATP + CoA + fa11 → PPi + AMP + fa11coa  (cytosol)
   Genes: SGB_006__k141_14574_10 or SGB_006__k141_26827_2 or SGB_006__k141_30010_7 or SGB_006__k141_45418_13 or SGB_006__k141_46508_5

12. acyl-coenzyme A ligase, EC 6.2.1.2, 6.2.1.3
   ATP + CoA + Myristic acid → PPi + H+ + AMP + Myristoyl-CoA  (cytosol)
   Genes: SGB_006__k141_14574_10 or SGB_006__k141_26827_2 or SGB_006__k141_30010_7 or SGB_006__k141_45418_13 or SGB_006__k141_46508_5

13. acyl-CoA oxidase, EC 1.3.3.6
   O2 + Myristoyl-CoA → H2O2 + (2E)-Tetradecenoyl-CoA  (cytosol)

14. fatty-acid-CoA ligase (decanoate transport via vectoral Co-A coupling), EC 6.2.1.2, 6.2.1.3
   ATP [cytosol] + CoA [cytosol] + H+ [extracellular space] + Decanoate [extracellular space] → PPi [cytosol] + 2 H+ [cytosol] + AMP [cytosol] + Decanoyl-CoA [cytosol]
   Genes: SGB_006__k141_14574_10 or SGB_006__k141_26827_2 or SGB_006__k141_30010_7 or SGB_006__k141_45418_13 or SGB_006__k141_46508_5

15. acyl-CoA oxidase (decanoyl-CoA), peroxisomal, EC 1.3.3.6
   O2 + Decanoyl-CoA → H2O2 + (2E)-Decenoyl-CoA  (cytosol)

16. fatty-acid-CoA ligase (dodecanoate transport via vectoral Co-A coupling), EC 6.2.1.2, 6.2.1.3
   ATP [cytosol] + CoA [cytosol] + H+ [extracellular space] + ddca [extracellular space] → PPi [cytosol] + 2 H+ [cytosol] + AMP [cytosol] + Lauroyl-CoA [cytosol]
   Genes: SGB_006__k141_14574_10 or SGB_006__k141_26827_2 or SGB_006__k141_30010_7 or SGB_006__k141_45418_13 or SGB_006__k141_46508_5

17. acyl-CoA oxidase (dodecanoyl-CoA), peroxisomal, EC 1.3.3.6
   O2 + Lauroyl-CoA → H2O2 + (2E)-Dodecenoyl-CoA  (cytosol)

18. fatty-acid-CoA ligase (tetradecanoate transport via vectoral Co-A coupling), EC 6.2.1.2, 6.2.1.3
   ATP [cytosol] + CoA [cytosol] + H+ [extracellular space] + Myristic acid [extracellular space] → PPi [cytosol] + 2 H+ [cytosol] + AMP [cytosol] + Myristoyl-CoA [cytosol]
   Genes: SGB_006__k141_14574_10 or SGB_006__k141_26827_2 or SGB_006__k141_30010_7 or SGB_006__k141_45418_13 or SGB_006__k141_46508_5

19. fatty-acid-CoA ligase (tetradecenoate transport via vectoral Co-A coupling), EC 6.2.1.2, 6.2.1.3
   ATP [cytosol] + CoA [cytosol] + H+ [extracellular space] + tetradecenoate [extracellular space] → PPi [cytosol] + H+ [cytosol] + AMP [cytosol] + Tetradecenoyl-CoA [cytosol]
   Genes: SGB_006__k141_14574_10 or SGB_006__k141_26827_2 or SGB_006__k141_30010_7 or SGB_006__k141_45418_13 or SGB_006__k141_46508_5

20. fatty-acid-CoA ligase (hexadecanoate transport via vectoral Co-A coupling), EC 6.2.1.2, 6.2.1.3
   ATP [cytosol] + CoA [cytosol] + H+ [extracellular space] + Palmitate [extracellular space] → PPi [cytosol] + 2 H+ [cytosol] + AMP [cytosol] + Palmitoyl-CoA [cytosol]
   Genes: SGB_006__k141_14574_10 or SGB_006__k141_26827_2 or SGB_006__k141_30010_7 or SGB_006__k141_45418_13 or SGB_006__k141_46508_5

21. fatty-acid-CoA ligase (hexadecenoate transport via vectoral Co-A coupling), EC 6.2.1.2, 6.2.1.3
   ATP [cytosol] + CoA [cytosol] + H+ [extracellular space] + hexadecenoate [extracellular space] → PPi [cytosol] + H+ [cytosol] + AMP [cytosol] + Hexadecenoyl-CoA [cytosol]
   Genes: SGB_006__k141_14574_10 or SGB_006__k141_26827_2 or SGB_006__k141_30010_7 or SGB_006__k141_45418_13 or SGB_006__k141_46508_5

22. fatty-acid-CoA ligase (octadecanoate transport via vectoral Co-A coupling), EC 6.2.1.2, 6.2.1.3
   ATP [cytosol] + CoA [cytosol] + H+ [extracellular space] + ocdca [extracellular space] → PPi [cytosol] + 2 H+ [cytosol] + AMP [cytosol] + strcoa [cytosol]
   Genes: SGB_006__k141_14574_10 or SGB_006__k141_26827_2 or SGB_006__k141_30010_7 or SGB_006__k141_45418_13 or SGB_006__k141_46508_5

23. acyl-CoA oxidase (octadecanoyl-CoA), peroxisomal, EC 1.3.3.6
   H+ + O2 + strcoa → H2O2 + (2E)-Octadecenoyl-CoA  (cytosol)

24. fatty-acid-CoA ligase (octadecenoate transport via vectoral Co-A coupling), EC 6.2.1.2, 6.2.1.3
   ATP [cytosol] + CoA [cytosol] + H+ [extracellular space] + octadecenoate [extracellular space] → PPi [cytosol] + H+ [cytosol] + AMP [cytosol] + Octadecenoyl-CoA [cytosol]
   Genes: SGB_006__k141_14574_10 or SGB_006__k141_26827_2 or SGB_006__k141_30010_7 or SGB_006__k141_45418_13 or SGB_006__k141_46508_5

25. fatty-acid-CoA ligase (hexanoate transport via vectoral Co-A coupling), EC 6.2.1.2, 6.2.1.3
   ATP [cytosol] + CoA [cytosol] + H+ [extracellular space] + Hexanoate [extracellular space] → PPi [cytosol] + 2 H+ [cytosol] + AMP [cytosol] + Hexanoyl-CoA [cytosol]
   Genes: SGB_006__k141_14574_10 or SGB_006__k141_26827_2 or SGB_006__k141_30010_7 or SGB_006__k141_45418_13 or SGB_006__k141_46508_5

26. fatty-acid-CoA ligase (octanoate transport via vectoral Co-A coupling), EC 6.2.1.2, 6.2.1.3
   ATP [cytosol] + CoA [cytosol] + H+ [extracellular space] + octanoate [extracellular space] → PPi [cytosol] + 2 H+ [cytosol] + AMP [cytosol] + Octanoyl-CoA [cytosol]
   Genes: SGB_006__k141_14574_10 or SGB_006__k141_26827_2 or SGB_006__k141_30010_7 or SGB_006__k141_45418_13 or SGB_006__k141_46508_5

27. octanoyl-CoA ligase, EC 6.2.1.2, 6.2.1.3
   ATP + CoA + octanoate → PPi + H+ + AMP + Octanoyl-CoA  (cytosol)
   Genes: SGB_006__k141_14574_10 or SGB_006__k141_26827_2 or SGB_006__k141_30010_7 or SGB_006__k141_45418_13 or SGB_006__k141_46508_5

28. fatty-acid--CoA ligase (octadecynoate), EC 6.2.1.2, 6.2.1.3
   ATP + CoA + octadecynoate → PPi + AMP + Octadecynoyl-CoA  (cytosol)
   Genes: SGB_006__k141_14574_10 or SGB_006__k141_26827_2 or SGB_006__k141_30010_7 or SGB_006__k141_45418_13 or SGB_006__k141_46508_5

29. acyl-coenzyme A ligase, EC 6.2.1.2, 6.2.1.3
   ATP + CoA + ocdca → PPi + H+ + AMP + strcoa  (cytosol)
   Genes: SGB_006__k141_14574_10 or SGB_006__k141_26827_2 or SGB_006__k141_30010_7 or SGB_006__k141_45418_13 or SGB_006__k141_46508_5

30. acyl-coenzyme A ligase, EC 6.2.1.2, 6.2.1.3
   ATP + CoA + ddca → PPi + H+ + AMP + Lauroyl-CoA  (cytosol)
   Genes: SGB_006__k141_14574_10 or SGB_006__k141_26827_2 or SGB_006__k141_30010_7 or SGB_006__k141_45418_13 or SGB_006__k141_46508_5

31. fatty-acid--CoA ligase (decanoate), peroxisomal, EC 6.2.1.2, 6.2.1.3
   ATP + CoA + Decanoate → PPi + H+ + AMP + Decanoyl-CoA  (cytosol)
   Genes: SGB_006__k141_14574_10 or SGB_006__k141_26827_2 or SGB_006__k141_30010_7 or SGB_006__k141_45418_13 or SGB_006__k141_46508_5

32. fatty-acid--CoA ligase (Iso-C16:1), EC 6.2.1.2, 6.2.1.3
   ATP + CoA + Fatty acid (Iso-C16:1) ⇌ PPi + H+ + AMP + Iso-C16:1 CoA  (cytosol)
   Genes: SGB_006__k141_14574_10 or SGB_006__k141_26827_2 or SGB_006__k141_30010_7 or SGB_006__k141_45418_13 or SGB_006__k141_46508_5

33. fatty-acid--CoA ligase (anteiso-C17:1), EC 6.2.1.2, 6.2.1.3
   ATP + CoA + Fatty acid (Anteiso-C17:1) ⇌ PPi + H+ + AMP + Anteiso-C17:1 CoA  (cytosol)
   Genes: SGB_006__k141_14574_10 or SGB_006__k141_26827_2 or SGB_006__k141_30010_7 or SGB_006__k141_45418_13 or SGB_006__k141_46508_5

34. fatty-acid--CoA ligase (Iso-C17:1), EC 6.2.1.2, 6.2.1.3
   ATP + CoA + Fatty acid (Iso-C17:1) ⇌ PPi + H+ + AMP + Iso-C17:1 CoA  (cytosol)
   Genes: SGB_006__k141_14574_10 or SGB_006__k141_26827_2 or SGB_006__k141_30010_7 or SGB_006__k141_45418_13 or SGB_006__k141_46508_5

35. fatty-acid--CoA ligase (Iso-C14:0), EC 6.2.1.2, 6.2.1.3
   ATP + CoA + fa1 → PPi + AMP + Iso-C14:0 CoA  (cytosol)
   Genes: SGB_006__k141_14574_10 or SGB_006__k141_26827_2 or SGB_006__k141_30010_7 or SGB_006__k141_45418_13 or SGB_006__k141_46508_5

36. fatty-acid--CoA ligase (anteiso-C15:0), EC 6.2.1.2, 6.2.1.3
   ATP + CoA + fa4 → PPi + AMP + Anteiso-C15:0 CoA  (cytosol)
   Genes: SGB_006__k141_14574_10 or SGB_006__k141_26827_2 or SGB_006__k141_30010_7 or SGB_006__k141_45418_13 or SGB_006__k141_46508_5

37. fatty-acid--CoA ligase (Iso-C15:0), EC 6.2.1.2, 6.2.1.3
   ATP + CoA + fa3 → PPi + AMP + Iso-C15:0 CoA  (cytosol)
   Genes: SGB_006__k141_14574_10 or SGB_006__k141_26827_2 or SGB_006__k141_30010_7 or SGB_006__k141_45418_13 or SGB_006__k141_46508_5

38. fatty-acid--CoA ligase (Iso-C16:0), EC 6.2.1.2, 6.2.1.3
   ATP + CoA + fa6 → PPi + AMP + Iso-C16:0 CoA  (cytosol)
   Genes: SGB_006__k141_14574_10 or SGB_006__k141_26827_2 or SGB_006__k141_30010_7 or SGB_006__k141_45418_13 or SGB_006__k141_46508_5

39. fatty-acid--CoA ligase (Iso-C17:0), EC 6.2.1.2, 6.2.1.3
   ATP + CoA + fa11 → PPi + AMP + Iso-C17:0 CoA  (cytosol)
   Genes: SGB_006__k141_14574_10 or SGB_006__k141_26827_2 or SGB_006__k141_30010_7 or SGB_006__k141_45418_13 or SGB_006__k141_46508_5

40. acyl coa transferase (c18:1(c9)), EC 6.2.1.2, 6.2.1.3
   ATP + CoA + Oleate → PPi + H+ + AMP + cis-octadec-9-enoyl-coa  (cytosol)
   Genes: SGB_006__k141_14574_10 or SGB_006__k141_26827_2 or SGB_006__k141_30010_7 or SGB_006__k141_45418_13 or SGB_006__k141_46508_5

Subsystem: 6-gingerol analog biosynthesis (engineered)